Cardiolipin Biosynthesis CL(18:4(6Z,9Z,12Z,15Z)/14:0/14:0/16:0) (SMP0659385)

Organism: Rattus norvegicus
Category: Metabolite Pathway / Metabolic
Propagated by homology from SMP0218852

Description:
Cardiolipin (CL) is an important component of the inner mitochondrial membrane where it constitutes about 20% of the total lipid composition. It is essential for the optimal function of numerous enzymes that are involved in mitochondrial energy metabolism (Wikipedia). Cardiolipin biosynthesis occurs mainly in the mitochondria, but there also exists an alternative synthesis route for CDP-diacylglycerol that takes place in the endoplasmic reticulum. This second route may supplement this pathway. All membrane-localized enzymes are coloured dark green in the image. First, dihydroxyacetone phosphate (or glycerone phosphate) from glycolysis is used by the cytosolic enzyme glycerol-3-phosphate dehydrogenase [NAD(+)] to synthesize sn-glycerol 3-phosphate. Second, the mitochondrial outer membrane enzyme glycerol-3-phosphate acyltransferase esterifies an acyl-group to the sn-1 position of sn-glycerol 3-phosphate to form 1-acyl-sn-glycerol 3-phosphate (lysophosphatidic acid or LPA). Third, the enzyme 1-acyl-sn-glycerol-3-phosphate acyltransferase converts LPA into phosphatidic acid (PA or 1,2-diacyl-sn-glycerol 3-phosphate) by esterifying an acyl-group to the sn-2 position of the glycerol backbone. PA is then transferred to the inner mitochondrial membrane to continue cardiolipin synthesis. Fourth, magnesium-dependent phosphatidate cytidylyltransferase catalyzes the conversion of PA into CDP-diacylglycerol. Fifth, CDP-diacylglycerol--glycerol-3-phosphate 3-phosphatidyltransferase synthesizes phosphatidylglycerophosphate (PGP). Sixth, phosphatidylglycerophosphatase and protein-tyrosine phosphatase dephosphorylates PGP to form phosphatidylglycerol (PG). Last, cardiolipin synthase catalyzes the synthesis of cardiolipin by transferring a phosphatidyl group from a second CDP-diacylglycerol to PG. It requires a divalent metal cation cofactor.

References:
PMID 15057822, PMID 22673903, PMID 15489334, PMID 15632090